A KEGG organism pathway
Organism: Planctopirus ephydatiae (Prokaryotes > Bacteria > Planctomycetota > Planctopirus) (part 1 of 6)
The steps and any description are KEGG's general ones. This genome's genes are matched to them by orthology.

[Reaction sequence 1]
1) Acetyl-[acyl-carrier protein] + Malonyl-[acyl-carrier protein] <=> Acetoacetyl-[acp]. Acetyl-[acyl-carrier protein] + Malonyl-[acyl-carrier protein] <=> Acetoacetyl-[acp] + CO2 + Acyl-carrier protein (R04355, EC 2.3.1.179, 2.3.1.41). Catalysed by 3-oxoacyl-[acyl-carrier-protein] synthase I: fabB_1 (Spb1_38090), fabB_2 (Spb1_38100); 3-oxoacyl-[acyl-carrier-protein] synthase II: Spb1_02820, fabF_1 (Spb1_25470), fabF_2 (Spb1_33340), fabF_3 (Spb1_33360), fabF_4 (Spb1_38050), fabF_5 (Spb1_38110), fabF_6 (Spb1_38570).
2) Acetoacetyl-[acp] <=> (3R)-3-Hydroxybutanoyl-[acyl-carrier protein]. (3R)-3-Hydroxybutanoyl-[acyl-carrier protein] + NADP+ <=> Acetoacetyl-[acp] + NADPH + H+ (R04533, EC 1.1.1.100). Catalysed by 3-oxoacyl-[acyl-carrier protein] reductase: fabG_1 (Spb1_05310), fabG_3 (Spb1_18140), fabG_4 (Spb1_28540), fabG_5 (Spb1_38260), fabG_6 (Spb1_38600).
3) (3R)-3-Hydroxybutanoyl-[acyl-carrier protein] <=> But-2-enoyl-[acyl-carrier protein]. (3R)-3-Hydroxybutanoyl-[acyl-carrier protein] <=> But-2-enoyl-[acyl-carrier protein] + H2O (R04428, EC 4.2.1.59). Catalysed by 3-hydroxyacyl-[acyl-carrier-protein] dehydratase: fabZ_1 (Spb1_38580), fabZ_2 (Spb1_38610), fabZ_3 (Spb1_40180).
4) But-2-enoyl-[acyl-carrier protein] <=> Butyryl-[acp]. Butyryl-[acp] + NAD+ <=> But-2-enoyl-[acyl-carrier protein] + NADH + H+ (R04429, EC 1.3.1.9). Catalysed by enoyl-[acyl-carrier protein] reductase I: fabI (Spb1_02970). Alternatively: Butyryl-[acp] + NADP+ <=> But-2-enoyl-[acyl-carrier protein] + NADPH + H+ (R04430, EC 1.3.1.10, 1.3.1.104). Catalysed by enoyl-[acyl-carrier protein] reductase I: fabI; enoyl-[acyl-carrier protein] reductase III: fabL (Spb1_25250).
5) Butyryl-[acp] + Malonyl-[acyl-carrier protein] <=> 3-Oxohexanoyl-[acp]. Butyryl-[acp] + Malonyl-[acyl-carrier protein] <=> 3-Oxohexanoyl-[acp] + CO2 + Acyl-carrier protein (R04952, EC 2.3.1.179, 2.3.1.41). Catalysed by 3-oxoacyl-[acyl-carrier-protein] synthase I: fabB_1, fabB_2; 3-oxoacyl-[acyl-carrier-protein] synthase II: Spb1_02820, fabF_1, fabF_2, fabF_3, fabF_4, fabF_5, fabF_6.
6) 3-Oxohexanoyl-[acp] <=> (3R)-3-Hydroxyhexanoyl-[acyl-carrier protein]. (3R)-3-Hydroxyhexanoyl-[acyl-carrier protein] + NADP+ <=> 3-Oxohexanoyl-[acp] + NADPH + H+ (R04953, EC 1.1.1.100). Catalysed by 3-oxoacyl-[acyl-carrier protein] reductase: fabG_1, fabG_3, fabG_4, fabG_5, fabG_6.
7) (3R)-3-Hydroxyhexanoyl-[acyl-carrier protein] <=> trans-Hex-2-enoyl-[acp]. (3R)-3-Hydroxyhexanoyl-[acyl-carrier protein] <=> trans-Hex-2-enoyl-[acp] + H2O (R04954, EC 4.2.1.59). Catalysed by 3-hydroxyacyl-[acyl-carrier-protein] dehydratase: fabZ_1, fabZ_2, fabZ_3.
8) trans-Hex-2-enoyl-[acp] <=> Hexanoyl-[acp]. Hexanoyl-[acp] + NAD+ <=> trans-Hex-2-enoyl-[acp] + NADH + H+ (R04955, EC 1.3.1.9). Catalysed by enoyl-[acyl-carrier protein] reductase I: fabI. Alternatively: Hexanoyl-[acp] + NADP+ <=> trans-Hex-2-enoyl-[acp] + NADPH + H+ (R04956, EC 1.3.1.10, 1.3.1.104). Catalysed by enoyl-[acyl-carrier protein] reductase I: fabI; enoyl-[acyl-carrier protein] reductase III: fabL.
9) Hexanoyl-[acp] + Malonyl-[acyl-carrier protein] <=> 3-Oxooctanoyl-[acp]. Hexanoyl-[acp] + Malonyl-[acyl-carrier protein] <=> 3-Oxooctanoyl-[acp] + CO2 + Acyl-carrier protein (R04957, EC 2.3.1.179, 2.3.1.41). Catalysed by 3-oxoacyl-[acyl-carrier-protein] synthase I: fabB_1, fabB_2; 3-oxoacyl-[acyl-carrier-protein] synthase II: Spb1_02820, fabF_1, fabF_2, fabF_3, fabF_4, fabF_5, fabF_6.
10) 3-Oxooctanoyl-[acp] <=> (3R)-3-Hydroxyoctanoyl-[acyl-carrier protein]. (3R)-3-Hydroxyoctanoyl-[acyl-carrier protein] + NADP+ <=> 3-Oxooctanoyl-[acp] + NADPH + H+ (R04536, EC 1.1.1.100). Catalysed by 3-oxoacyl-[acyl-carrier protein] reductase: fabG_1, fabG_3, fabG_4, fabG_5, fabG_6.
11) (3R)-3-Hydroxyoctanoyl-[acyl-carrier protein] <=> trans-Oct-2-enoyl-[acp]. (3R)-3-Hydroxyoctanoyl-[acyl-carrier protein] <=> trans-Oct-2-enoyl-[acp] + H2O (R04537, EC 4.2.1.59). Catalysed by 3-hydroxyacyl-[acyl-carrier-protein] dehydratase: fabZ_1, fabZ_2, fabZ_3.
12) trans-Oct-2-enoyl-[acp] <=> Octanoyl-[acp]. Octanoyl-[acp] + NAD+ <=> trans-Oct-2-enoyl-[acp] + NADH + H+ (R04958, EC 1.3.1.9). Catalysed by enoyl-[acyl-carrier protein] reductase I: fabI. Alternatively: Octanoyl-[acp] + NADP+ <=> trans-Oct-2-enoyl-[acp] + NADPH + H+ (R04959, EC 1.3.1.10, 1.3.1.104). Catalysed by enoyl-[acyl-carrier protein] reductase I: fabI; enoyl-[acyl-carrier protein] reductase III: fabL.
13) Octanoyl-[acp] + Malonyl-[acyl-carrier protein] <=> 3-Oxodecanoyl-[acp]. Octanoyl-[acp] + Malonyl-[acyl-carrier protein] <=> 3-Oxodecanoyl-[acp] + CO2 + Acyl-carrier protein (R04960, EC 2.3.1.179, 2.3.1.41). Catalysed by 3-oxoacyl-[acyl-carrier-protein] synthase I: fabB_1, fabB_2; 3-oxoacyl-[acyl-carrier-protein] synthase II: Spb1_02820, fabF_1, fabF_2, fabF_3, fabF_4, fabF_5, fabF_6.
14) 3-Oxodecanoyl-[acp] <=> (3R)-3-Hydroxydecanoyl-[acyl-carrier protein]. (3R)-3-Hydroxydecanoyl-[acyl-carrier protein] + NADP+ <=> 3-Oxodecanoyl-[acp] + NADPH (R04534, EC 1.1.1.100). Catalysed by 3-oxoacyl-[acyl-carrier protein] reductase: fabG_1, fabG_3, fabG_4, fabG_5, fabG_6.
15) (3R)-3-Hydroxydecanoyl-[acyl-carrier protein] <=> trans-Dec-2-enoyl-[acp]. (3R)-3-Hydroxydecanoyl-[acyl-carrier protein] <=> trans-Dec-2-enoyl-[acp] + H2O (R04535, EC 4.2.1.59). Catalysed by 3-hydroxyacyl-[acyl-carrier-protein] dehydratase: fabZ_1, fabZ_2, fabZ_3.
16) trans-Dec-2-enoyl-[acp] <=> Decanoyl-[acp]. Decanoyl-[acp] + NAD+ <=> trans-Dec-2-enoyl-[acp] + NADH + H+ (R04961, EC 1.3.1.9). Catalysed by enoyl-[acyl-carrier protein] reductase I: fabI. Alternatively: Decanoyl-[acp] + NADP+ <=> trans-Dec-2-enoyl-[acp] + NADPH + H+ (R04962, EC 1.3.1.10, 1.3.1.104). Catalysed by enoyl-[acyl-carrier protein] reductase I: fabI; enoyl-[acyl-carrier protein] reductase III: fabL.
17) Decanoyl-[acp] + Malonyl-[acyl-carrier protein] <=> 3-Oxododecanoyl-[acp]. Decanoyl-[acp] + Malonyl-[acyl-carrier protein] <=> 3-Oxododecanoyl-[acp] + CO2 + Acyl-carrier protein (R04963, EC 2.3.1.179, 2.3.1.41). Catalysed by 3-oxoacyl-[acyl-carrier-protein] synthase I: fabB_1, fabB_2; 3-oxoacyl-[acyl-carrier-protein] synthase II: Spb1_02820, fabF_1, fabF_2, fabF_3, fabF_4, fabF_5, fabF_6.
18) 3-Oxododecanoyl-[acp] <=> (3R)-3-Hydroxydodecanoyl-[acyl-carrier protein]. (3R)-3-Hydroxydodecanoyl-[acyl-carrier protein] + NADP+ <=> 3-Oxododecanoyl-[acp] + NADPH + H+ (R04964, EC 1.1.1.100). Catalysed by 3-oxoacyl-[acyl-carrier protein] reductase: fabG_1, fabG_3, fabG_4, fabG_5, fabG_6.
19) (3R)-3-Hydroxydodecanoyl-[acyl-carrier protein] <=> trans-Dodec-2-enoyl-[acp]. (3R)-3-Hydroxydodecanoyl-[acyl-carrier protein] <=> trans-Dodec-2-enoyl-[acp] + H2O (R04965, EC 4.2.1.59). Catalysed by 3-hydroxyacyl-[acyl-carrier-protein] dehydratase: fabZ_1, fabZ_2, fabZ_3.
20) trans-Dodec-2-enoyl-[acp] <=> Dodecanoyl-[acyl-carrier protein]. Dodecanoyl-[acyl-carrier protein] + NAD+ <=> trans-Dodec-2-enoyl-[acp] + NADH + H+ (R04724, EC 1.3.1.9). Catalysed by enoyl-[acyl-carrier protein] reductase I: fabI. Alternatively: Dodecanoyl-[acyl-carrier protein] + NADP+ <=> trans-Dodec-2-enoyl-[acp] + NADPH + H+ (R04725, EC 1.3.1.10, 1.3.1.104). Catalysed by enoyl-[acyl-carrier protein] reductase I: fabI; enoyl-[acyl-carrier protein] reductase III: fabL.
21) Dodecanoyl-[acyl-carrier protein] + Malonyl-[acyl-carrier protein] <=> 3-Oxotetradecanoyl-[acp]. Dodecanoyl-[acyl-carrier protein] + Malonyl-[acyl-carrier protein] <=> 3-Oxotetradecanoyl-[acp] + CO2 + Acyl-carrier protein (R04726, EC 2.3.1.179, 2.3.1.41). Catalysed by 3-oxoacyl-[acyl-carrier-protein] synthase I: fabB_1, fabB_2; 3-oxoacyl-[acyl-carrier-protein] synthase II: Spb1_02820, fabF_1, fabF_2, fabF_3, fabF_4, fabF_5, fabF_6.
22) 3-Oxotetradecanoyl-[acp] <=> (3R)-3-Hydroxytetradecanoyl-[acyl-carrier protein]. (3R)-3-Hydroxytetradecanoyl-[acyl-carrier protein] + NADP+ <=> 3-Oxotetradecanoyl-[acp] + NADPH + H+ (R04566, EC 1.1.1.100). Catalysed by 3-oxoacyl-[acyl-carrier protein] reductase: fabG_1, fabG_3, fabG_4, fabG_5, fabG_6.
23) (3R)-3-Hydroxytetradecanoyl-[acyl-carrier protein] <=> trans-Tetradec-2-enoyl-[acp]. (3R)-3-Hydroxytetradecanoyl-[acyl-carrier protein] <=> trans-Tetradec-2-enoyl-[acp] + H2O (R04568, EC 4.2.1.59). Catalysed by 3-hydroxyacyl-[acyl-carrier-protein] dehydratase: fabZ_1, fabZ_2, fabZ_3.
24) trans-Tetradec-2-enoyl-[acp] <=> Tetradecanoyl-[acp]. Tetradecanoyl-[acp] + NAD+ <=> trans-Tetradec-2-enoyl-[acp] + NADH + H+ (R04966, EC 1.3.1.9). Catalysed by enoyl-[acyl-carrier protein] reductase I: fabI. Alternatively: Tetradecanoyl-[acp] + NADP+ <=> trans-Tetradec-2-enoyl-[acp] + NADPH + H+ (R04967, EC 1.3.1.10, 1.3.1.104). Catalysed by enoyl-[acyl-carrier protein] reductase I: fabI; enoyl-[acyl-carrier protein] reductase III: fabL.
25) Tetradecanoyl-[acp] + Malonyl-[acyl-carrier protein] <=> 3-Oxohexadecanoyl-[acp]. Tetradecanoyl-[acp] + Malonyl-[acyl-carrier protein] <=> 3-Oxohexadecanoyl-[acp] + CO2 + Acyl-carrier protein (R04968, EC 2.3.1.179, 2.3.1.41). Catalysed by 3-oxoacyl-[acyl-carrier-protein] synthase I: fabB_1, fabB_2; 3-oxoacyl-[acyl-carrier-protein] synthase II: Spb1_02820, fabF_1, fabF_2, fabF_3, fabF_4, fabF_5, fabF_6.
26) 3-Oxohexadecanoyl-[acp] <=> (3R)-3-Hydroxypalmitoyl-[acyl-carrier protein]. (3R)-3-Hydroxypalmitoyl-[acyl-carrier protein] + NADP+ <=> 3-Oxohexadecanoyl-[acp] + NADPH + H+ (R04543, EC 1.1.1.100). Catalysed by 3-oxoacyl-[acyl-carrier protein] reductase: fabG_1, fabG_3, fabG_4, fabG_5, fabG_6.
27) (3R)-3-Hydroxypalmitoyl-[acyl-carrier protein] <=> trans-Hexadec-2-enoyl-[acp]. (3R)-3-Hydroxypalmitoyl-[acyl-carrier protein] <=> trans-Hexadec-2-enoyl-[acp] + H2O (R04544, EC 4.2.1.59). Catalysed by 3-hydroxyacyl-[acyl-carrier-protein] dehydratase: fabZ_1, fabZ_2, fabZ_3.
28) trans-Hexadec-2-enoyl-[acp] <=> Hexadecanoyl-[acp]. Hexadecanoyl-[acp] + NAD+ <=> trans-Hexadec-2-enoyl-[acp] + NADH + H+ (R04969, EC 1.3.1.9). Catalysed by enoyl-[acyl-carrier protein] reductase I: fabI. Alternatively: Hexadecanoyl-[acp] + NADP+ <=> trans-Hexadec-2-enoyl-[acp] + NADPH + H+ (R04970, EC 1.3.1.10, 1.3.1.104). Catalysed by enoyl-[acyl-carrier protein] reductase I: fabI; enoyl-[acyl-carrier protein] reductase III: fabL.

[Reaction sequence 2]
1) beta-D-Glucose 6-phosphate <=> D-Glucono-1,5-lactone 6-phosphate. beta-D-Glucose 6-phosphate + NADP+ <=> D-Glucono-1,5-lactone 6-phosphate + NADPH + H+ (R02736, EC 1.1.1.363, 1.1.1.49). Catalysed by glucose-6-phosphate 1-dehydrogenase: zwf (Spb1_18620). Alternatively: beta-D-Glucose 6-phosphate + NAD+ <=> D-Glucono-1,5-lactone 6-phosphate + NADH + H+ (R10907, EC 1.1.1.363). Catalysed by glucose-6-phosphate 1-dehydrogenase: zwf.
2) D-Glucono-1,5-lactone 6-phosphate <=> 6-Phospho-D-gluconate. D-Glucono-1,5-lactone 6-phosphate + H2O <=> 6-Phospho-D-gluconate (R02035, EC 3.1.1.31). Catalysed by 6-phosphogluconolactonase: pgl (Spb1_02590).
3) 6-Phospho-D-gluconate <=> D-Ribulose 5-phosphate. 6-Phospho-D-gluconate + NADP+ <=> D-Ribulose 5-phosphate + CO2 + NADPH + H+ (R01528, EC 1.1.1.44). Catalysed by 6-phosphogluconate dehydrogenase: gndA (Spb1_30730). Alternatively: 6-Phospho-D-gluconate + NAD+ <=> D-Ribulose 5-phosphate + CO2 + NADH + H+ (R10221, EC 1.1.1.343). Catalysed by 6-phosphogluconate dehydrogenase: gndA.
4) D-Ribulose 5-phosphate <=> D-Xylulose 5-phosphate (R01529, EC 5.1.3.1). Catalysed by ribulose-phosphate 3-epimerase: rpe (Spb1_14330).
5) From the product of step 3: D-Ribulose 5-phosphate <=> D-Ribose 5-phosphate. D-Ribose 5-phosphate <=> D-Ribulose 5-phosphate (R01056, EC 5.3.1.6). Catalysed by ribose 5-phosphate isomerase B: ywlF (Spb1_33650), rpiB (Spb1_34550).
6) D-Ribose 5-phosphate + D-Xylulose 5-phosphate <=> Sedoheptulose 7-phosphate + D-Glyceraldehyde 3-phosphate. Sedoheptulose 7-phosphate + D-Glyceraldehyde 3-phosphate <=> D-Ribose 5-phosphate + D-Xylulose 5-phosphate (R01641, EC 2.2.1.1). Catalysed by transketolase: dxs_1 (Spb1_11130), tktB (Spb1_11140).
7) Sedoheptulose 7-phosphate + D-Glyceraldehyde 3-phosphate <=> D-Erythrose 4-phosphate + D-Fructose 6-phosphate (R08575, EC 2.2.1.2). Catalysed by transaldolase: tal (Spb1_03260).
8) D-Erythrose 4-phosphate + D-Xylulose 5-phosphate <=> D-Fructose 6-phosphate + D-Glyceraldehyde 3-phosphate. D-Fructose 6-phosphate + D-Glyceraldehyde 3-phosphate <=> D-Erythrose 4-phosphate + D-Xylulose 5-phosphate (R01067, EC 2.2.1.1). Catalysed by transketolase: dxs_1, tktB.
9) D-Fructose 6-phosphate <=> alpha-D-Glucose 6-phosphate. alpha-D-Glucose 6-phosphate <=> D-Fructose 6-phosphate (R13199, EC 5.3.1.9). Catalysed by glucose-6-phosphate isomerase: pgi (Spb1_05590).
10) alpha-D-Glucose 6-phosphate <=> beta-D-Glucose 6-phosphate (R02739, EC 5.3.1.9). Catalysed by glucose-6-phosphate isomerase: pgi.

[Reaction sequence 3]
1) Pyruvate <=> (S)-2-Acetolactate. (S)-2-Acetolactate + CO2 <=> 2 Pyruvate (R00226, EC 2.2.1.6). Catalysed by acetolactate synthase I/II/III large subunit: ilvB1 (Spb1_21060); acetolactate synthase I/III small subunit: ilvH (Spb1_18530).
2) (S)-2-Acetolactate <=> 3-Hydroxy-3-methyl-2-oxobutanoic acid (R05071, EC 1.1.1.86). Catalysed by ketol-acid reductoisomerase: ilvC (Spb1_18540).
3) 3-Hydroxy-3-methyl-2-oxobutanoic acid => (R)-2,3-Dihydroxy-3-methylbutanoate. (R)-2,3-Dihydroxy-3-methylbutanoate + NADP+ <=> 3-Hydroxy-3-methyl-2-oxobutanoic acid + NADPH + H+ (R04440, EC 1.1.1.86). Catalysed by ketol-acid reductoisomerase: ilvC.
- Alternative to steps 2-3: (S)-2-Acetolactate => (R)-2,3-Dihydroxy-3-methylbutanoate. (R)-2,3-Dihydroxy-3-methylbutanoate + NADP+ <=> (S)-2-Acetolactate + NADPH + H+ (R04439, EC 1.1.1.86). Catalysed by ketol-acid reductoisomerase: ilvC.
4) (R)-2,3-Dihydroxy-3-methylbutanoate <=> 3-Methyl-2-oxobutanoic acid. (R)-2,3-Dihydroxy-3-methylbutanoate <=> 3-Methyl-2-oxobutanoic acid + H2O (R04441, EC 4.2.1.9). Catalysed by dihydroxy-acid dehydratase: ilvD (Spb1_39640).
5) 3-Methyl-2-oxobutanoic acid <=> L-Valine. L-Valine + 2-Oxoglutarate <=> 3-Methyl-2-oxobutanoic acid + L-Glutamate (R01214, EC 2.6.1.42). Catalysed by branched-chain amino acid aminotransferase: ilvE_1 (Spb1_01580), ilvE_2 (Spb1_27620).
6) New starting compound: 2-Oxobutanoate <=> (S)-2-Aceto-2-hydroxybutanoate. Pyruvate + 2-Oxobutanoate <=> (S)-2-Aceto-2-hydroxybutanoate + CO2 (R08648, EC 2.2.1.6). Catalysed by acetolactate synthase I/II/III large subunit: ilvB1; acetolactate synthase I/III small subunit: ilvH.
7) (S)-2-Aceto-2-hydroxybutanoate <=> (R)-3-Hydroxy-3-methyl-2-oxopentanoate (R05069, EC 1.1.1.86). Catalysed by ketol-acid reductoisomerase: ilvC.
8) (R)-3-Hydroxy-3-methyl-2-oxopentanoate => (R)-2,3-Dihydroxy-3-methylpentanoate. (R)-2,3-Dihydroxy-3-methylpentanoate + NADP+ <=> (R)-3-Hydroxy-3-methyl-2-oxopentanoate + NADPH + H+ (R05068, EC 1.1.1.86). Catalysed by ketol-acid reductoisomerase: ilvC.
9) (R)-2,3-Dihydroxy-3-methylpentanoate <=> (S)-3-Methyl-2-oxopentanoic acid. (R)-2,3-Dihydroxy-3-methylpentanoate <=> (S)-3-Methyl-2-oxopentanoic acid + H2O (R05070, EC 4.2.1.9). Catalysed by dihydroxy-acid dehydratase: ilvD.
10) (S)-3-Methyl-2-oxopentanoic acid <=> L-Isoleucine. L-Isoleucine + 2-Oxoglutarate <=> (S)-3-Methyl-2-oxopentanoic acid + L-Glutamate (R02199, EC 2.6.1.42). Catalysed by branched-chain amino acid aminotransferase: ilvE_1, ilvE_2.

[Reaction sequence 4]
1) 5-Phospho-alpha-D-ribose 1-diphosphate + L-Glutamine <=> 5-Phosphoribosylamine. 5-Phosphoribosylamine + Diphosphate + L-Glutamate <=> L-Glutamine + 5-Phospho-alpha-D-ribose 1-diphosphate + H2O (R01072, EC 2.4.2.14). Catalysed by amidophosphoribosyltransferase: purF (Spb1_19230).
2) 5-Phosphoribosylamine <=> 5'-Phosphoribosylglycinamide. ATP + 5-Phosphoribosylamine + Glycine <=> ADP + Orthophosphate + 5'-Phosphoribosylglycinamide (R04144, EC 6.3.4.13). Catalysed by phosphoribosylamine---glycine ligase: purD (Spb1_26270).
3) 5'-Phosphoribosylglycinamide <=> 5'-Phosphoribosyl-N-formylglycinamide. 10-Formyltetrahydrofolate + 5'-Phosphoribosylglycinamide <=> Tetrahydrofolate + 5'-Phosphoribosyl-N-formylglycinamide (R04325, EC 2.1.2.2). Catalysed by phosphoribosylglycinamide formyltransferase 1: purN (Spb1_26090).
4) 5'-Phosphoribosyl-N-formylglycinamide <=> 2-(Formamido)-N1-(5'-phosphoribosyl)acetamidine. ATP + 5'-Phosphoribosyl-N-formylglycinamide + L-Glutamine + H2O <=> ADP + Orthophosphate + 2-(Formamido)-N1-(5'-phosphoribosyl)acetamidine + L-Glutamate (R04463, EC 6.3.5.3). Catalysed by phosphoribosylformylglycinamidine synthase subunit PurQ / glutaminase: purQ (Spb1_04520); phosphoribosylformylglycinamidine synthase subunit PurSL: purL (Spb1_26740).
5) 2-(Formamido)-N1-(5'-phosphoribosyl)acetamidine <=> Aminoimidazole ribotide. ATP + 2-(Formamido)-N1-(5'-phosphoribosyl)acetamidine <=> ADP + Orthophosphate + Aminoimidazole ribotide (R04208, EC 6.3.3.1). Catalysed by phosphoribosylformylglycinamidine cyclo-ligase: purM (Spb1_16790).
6) Aminoimidazole ribotide <=> 5-Carboxyamino-1-(5-phospho-D-ribosyl)imidazole. ATP + Aminoimidazole ribotide + HCO3- <=> ADP + Orthophosphate + 5-Carboxyamino-1-(5-phospho-D-ribosyl)imidazole (R07404, EC 6.3.4.18). Catalysed by 5-(carboxyamino)imidazole ribonucleotide synthase: purK (Spb1_19810).
7) 5-Carboxyamino-1-(5-phospho-D-ribosyl)imidazole <=> 1-(5-Phospho-D-ribosyl)-5-amino-4-imidazolecarboxylate (R07405, EC 5.4.99.18). Catalysed by 5-(carboxyamino)imidazole ribonucleotide mutase: purE (Spb1_19800).
8) 1-(5-Phospho-D-ribosyl)-5-amino-4-imidazolecarboxylate <=> 1-(5'-Phosphoribosyl)-5-amino-4-(N-succinocarboxamide)-imidazole. ATP + 1-(5-Phospho-D-ribosyl)-5-amino-4-imidazolecarboxylate + L-Aspartate <=> ADP + Orthophosphate + 1-(5'-Phosphoribosyl)-5-amino-4-(N-succinocarboxamide)-imidazole (R04591, EC 6.3.2.6). Catalysed by phosphoribosylaminoimidazole-succinocarboxamide synthase: purC (Spb1_03050).
9) 1-(5'-Phosphoribosyl)-5-amino-4-(N-succinocarboxamide)-imidazole <=> 1-(5'-Phosphoribosyl)-5-amino-4-imidazolecarboxamide. 1-(5'-Phosphoribosyl)-5-amino-4-(N-succinocarboxamide)-imidazole <=> Fumarate + 1-(5'-Phosphoribosyl)-5-amino-4-imidazolecarboxamide (R04559, EC 4.3.2.2). Catalysed by adenylosuccinate lyase: purB (Spb1_03270).
10) 1-(5'-Phosphoribosyl)-5-amino-4-imidazolecarboxamide <=> 1-(5'-Phosphoribosyl)-5-formamido-4-imidazolecarboxamide. 10-Formyltetrahydrofolate + 1-(5'-Phosphoribosyl)-5-amino-4-imidazolecarboxamide <=> Tetrahydrofolate + 1-(5'-Phosphoribosyl)-5-formamido-4-imidazolecarboxamide (R04560, EC 2.1.2.3). Catalysed by phosphoribosylaminoimidazolecarboxamide formyltransferase / IMP cyclohydrolase: purH (Spb1_21230).
11) 1-(5'-Phosphoribosyl)-5-formamido-4-imidazolecarboxamide <=> IMP. IMP + H2O <=> 1-(5'-Phosphoribosyl)-5-formamido-4-imidazolecarboxamide (R01127, EC 3.5.4.10). Catalysed by phosphoribosylaminoimidazolecarboxamide formyltransferase / IMP cyclohydrolase: purH.

[Reaction sequence 5]
1) alpha-D-Glucose <=> alpha-D-Glucose 6-phosphate. ATP + alpha-D-Glucose <=> ADP + alpha-D-Glucose 6-phosphate (R01786, EC 2.7.1.2). Catalysed by glucokinase: gmuE (Spb1_20860), glcK (Spb1_31870). Alternatively: Polyphosphate + alpha-D-Glucose <=> Polyphosphate + alpha-D-Glucose 6-phosphate (R02189, EC 2.7.1.63). Catalysed by polyphosphate glucokinase: ppgK (Spb1_16580).
2) alpha-D-Glucose 6-phosphate <=> D-Fructose 6-phosphate. Reaction R13199 (pgi), as in step 9 of reaction sequence 2.
3) D-Fructose 6-phosphate <=> D-Fructose 1,6-bisphosphate. ATP + D-Fructose 6-phosphate <=> ADP + D-Fructose 1,6-bisphosphate (R00756, EC 2.7.1.11). Catalysed by ATP-dependent phosphofructokinase / diphosphate-dependent phosphofructokinase: pfp_1 (Spb1_08320), pfp_2 (Spb1_33820), pfkA (Spb1_34390).
4) D-Fructose 1,6-bisphosphate <=> Glycerone phosphate + D-Glyceraldehyde 3-phosphate (R01068, EC 4.1.2.13). Catalysed by fructose-bisphosphate aldolase, class II: fba (Spb1_29310).
5) Glycerone phosphate <=> D-Glyceraldehyde 3-phosphate. D-Glyceraldehyde 3-phosphate <=> Glycerone phosphate (R01015, EC 5.3.1.1). Catalysed by triosephosphate isomerase (TIM): Spb1_28690.
6) D-Glyceraldehyde 3-phosphate <=> 3-Phospho-D-glyceroyl phosphate. D-Glyceraldehyde 3-phosphate + Orthophosphate + NAD+ <=> 3-Phospho-D-glyceroyl phosphate + NADH + H+ (R01061, EC 1.2.1.12). Catalysed by glyceraldehyde 3-phosphate dehydrogenase (phosphorylating): gapA (Spb1_14320).
7) 3-Phospho-D-glyceroyl phosphate <=> 3-Phospho-D-glycerate. ATP + 3-Phospho-D-glycerate <=> ADP + 3-Phospho-D-glyceroyl phosphate (R01512, EC 2.7.2.3). Catalysed by phosphoglycerate kinase: pgk (Spb1_19100).
8) 3-Phospho-D-glycerate <=> 2-Phospho-D-glycerate. 2-Phospho-D-glycerate <=> 3-Phospho-D-glycerate (R01518, EC 5.4.2.12). Catalysed by 2,3-bisphosphoglycerate-independent phosphoglycerate mutase: Spb1_10850, Spb1_16430.
9) 2-Phospho-D-glycerate <=> Phosphoenolpyruvate. 2-Phospho-D-glycerate <=> Phosphoenolpyruvate + H2O (R00658, EC 4.2.1.11). Catalysed by enolase 1/2/3: eno (Spb1_33760).
10) Phosphoenolpyruvate <=> Pyruvate. ATP + Pyruvate <=> ADP + Phosphoenolpyruvate (R00200, EC 2.7.1.40). Catalysed by pyruvate kinase: pyk (Spb1_39950).

[Reaction sequence 6]
1) 5-Phospho-alpha-D-ribose 1-diphosphate <=> 1-(5-Phospho-D-ribosyl)-ATP. 1-(5-Phospho-D-ribosyl)-ATP + Diphosphate <=> ATP + 5-Phospho-alpha-D-ribose 1-diphosphate (R01071, EC 2.4.2.17). Catalysed by ATP phosphoribosyltransferase: hisG (Spb1_31090).
2) 1-(5-Phospho-D-ribosyl)-ATP <=> Phosphoribosyl-AMP. 1-(5-Phospho-D-ribosyl)-ATP + H2O <=> Phosphoribosyl-AMP + Diphosphate (R04035, EC 3.6.1.31). Catalysed by phosphoribosyl-ATP pyrophosphohydrolase: Spb1_23670.
3) Phosphoribosyl-AMP <=> 5-(5-Phospho-D-ribosylaminoformimino)-1-(5-phosphoribosyl)-imidazole-4-carboxamide. Phosphoribosyl-AMP + H2O <=> 5-(5-Phospho-D-ribosylaminoformimino)-1-(5-phosphoribosyl)-imidazole-4-carboxamide (R04037, EC 3.5.4.19). Catalysed by phosphoribosyl-AMP cyclohydrolase: Spb1_31080.
4) 5-(5-Phospho-D-ribosylaminoformimino)-1-(5-phosphoribosyl)-imidazole-4-carboxamide <=> N-(5'-Phospho-D-1'-ribulosylformimino)-5-amino-1-(5''-phospho-D-ribosyl)-4-imidazolecarboxamide (R04640, EC 5.3.1.16). Catalysed by phosphoribosylformimino-5-aminoimidazole carboxamide ribotide isomerase: hisA (Spb1_28980); phosphoribosyl isomerase A: Spb1_09010.
5) N-(5'-Phospho-D-1'-ribulosylformimino)-5-amino-1-(5''-phospho-D-ribosyl)-4-imidazolecarboxamide <=> D-erythro-1-(Imidazol-4-yl)glycerol 3-phosphate. N-(5'-Phospho-D-1'-ribulosylformimino)-5-amino-1-(5''-phospho-D-ribosyl)-4-imidazolecarboxamide + L-Glutamine <=> D-erythro-1-(Imidazol-4-yl)glycerol 3-phosphate + 1-(5'-Phosphoribosyl)-5-amino-4-imidazolecarboxamide + L-Glutamate (R04558, EC 4.3.2.10). Catalysed by imidazole glycerol-phosphate synthase subunit HisF: hisF (Spb1_35890); imidazole glycerol-phosphate synthase subunit HisH: hisH1 (Spb1_28990).
6) D-erythro-1-(Imidazol-4-yl)glycerol 3-phosphate <=> 3-(Imidazol-4-yl)-2-oxopropyl phosphate. D-erythro-1-(Imidazol-4-yl)glycerol 3-phosphate <=> 3-(Imidazol-4-yl)-2-oxopropyl phosphate + H2O (R03457, EC 4.2.1.19). Catalysed by imidazoleglycerol-phosphate dehydratase: hisB (Spb1_00040).
7) 3-(Imidazol-4-yl)-2-oxopropyl phosphate <=> L-Histidinol phosphate. L-Histidinol phosphate + 2-Oxoglutarate <=> 3-(Imidazol-4-yl)-2-oxopropyl phosphate + L-Glutamate (R03243, EC 2.6.1.9). Catalysed by histidinol-phosphate aminotransferase: hisC (Spb1_00050).
8) L-Histidinol phosphate <=> L-Histidinol. L-Histidinol phosphate + H2O <=> L-Histidinol + Orthophosphate (R03013, EC 3.1.3.15). Catalysed by histidinol-phosphatase: hisN (Spb1_30810).
9) L-Histidinol <=> L-Histidinal. L-Histidinol + NAD+ <=> L-Histidinal + NADH + H+ (R03012, EC 1.1.1.23). Catalysed by histidinol dehydrogenase: hisD (Spb1_29450).
10) L-Histidinal <=> L-Histidine. L-Histidinal + H2O + NAD+ <=> L-Histidine + NADH + H+ (R01163, EC 1.1.1.23). Catalysed by histidinol dehydrogenase: hisD.

[Reaction sequence 7]
1) Acetyl-CoA + Oxaloacetate <=> Citrate. Citrate + CoA <=> Acetyl-CoA + H2O + Oxaloacetate (R00351, EC 2.3.3.1, 2.3.3.5). Catalysed by citrate synthase: citZ (Spb1_15340); 2-methylcitrate synthase: citZ (Spb1_15340), prpC (Spb1_37200).
2) Citrate <=> Isocitrate. Citrate <=> cis-Aconitate + H2O (R01325, EC 4.2.1.3). Catalysed by aconitate hydratase: acn (Spb1_30630). Then: Isocitrate <=> cis-Aconitate + H2O (R01900, EC 4.2.1.3). Catalysed by aconitate hydratase: acn. Alternatively: Citrate <=> Isocitrate (R01324, EC 4.2.1.3). Catalysed by aconitate hydratase: acn.
3) Isocitrate <=> 2-Oxoglutarate. Isocitrate + NAD+ <=> 2-Oxoglutarate + CO2 + NADH + H+ (R00709, EC 1.1.1.41). Catalysed by isocitrate dehydrogenase (NAD+): icd (Spb1_08490).
4) 2-Oxoglutarate + Enzyme N6-(lipoyl)lysine => [Dihydrolipoyllysine-residue succinyltransferase] S-succinyldihydrolipoyllysine. 2-Oxoglutarate + Thiamin diphosphate <=> 3-Carboxy-1-hydroxypropyl-ThPP + CO2 (R00621, EC 1.2.4.2). Catalysed by 2-oxoglutarate dehydrogenase E1 component: sucA (Spb1_14060). Then: 3-Carboxy-1-hydroxypropyl-ThPP + Enzyme N6-(lipoyl)lysine <=> [Dihydrolipoyllysine-residue succinyltransferase] S-succinyldihydrolipoyllysine + Thiamin diphosphate (R03316, EC 1.2.4.2). Catalysed by 2-oxoglutarate dehydrogenase E1 component: sucA. Alternatively: 2-Oxoglutarate + Enzyme N6-(lipoyl)lysine <=> [Dihydrolipoyllysine-residue succinyltransferase] S-succinyldihydrolipoyllysine + CO2 (R01700, EC 1.2.4.2). Catalysed by 2-oxoglutarate dehydrogenase E1 component: sucA.
5) [Dihydrolipoyllysine-residue succinyltransferase] S-succinyldihydrolipoyllysine => Succinyl-CoA + Enzyme N6-(dihydrolipoyl)lysine. Succinyl-CoA + Enzyme N6-(dihydrolipoyl)lysine <=> CoA + [Dihydrolipoyllysine-residue succinyltransferase] S-succinyldihydrolipoyllysine (R02570, EC 2.3.1.61). Catalysed by 2-oxoglutarate dehydrogenase E2 component (dihydrolipoamide succinyltransferase): sucB (Spb1_14050).
6) Enzyme N6-(dihydrolipoyl)lysine <=> Enzyme N6-(lipoyl)lysine. Enzyme N6-(dihydrolipoyl)lysine + NAD+ <=> Enzyme N6-(lipoyl)lysine + NADH + H+ (R07618, EC 1.8.1.4). Catalysed by dihydrolipoyl dehydrogenase: lpd (Spb1_40300).
7) Succinyl-CoA <=> Succinate. ATP + Succinate + CoA <=> ADP + Orthophosphate + Succinyl-CoA (R00405, EC 6.2.1.5). Catalysed by succinyl-CoA synthetase alpha subunit: sucD_2 (Spb1_31880); succinyl-CoA synthetase beta subunit: sucC (Spb1_31890).
8) Succinate <=> Fumarate. Quinone + Succinate <=> Hydroquinone + Fumarate (R02164, EC 1.3.5.1). Catalysed by succinate dehydrogenase flavoprotein subunit: frdA (Spb1_32380); succinate dehydrogenase iron-sulfur subunit: frdB (Spb1_32390); succinate dehydrogenase cytochrome b subunit: Spb1_32370.
9) Fumarate <=> (S)-Malate. (S)-Malate <=> Fumarate + H2O (R01082, EC 4.2.1.2). Catalysed by fumarate hydratase, class II: fumC (Spb1_15680).
10) (S)-Malate <=> Oxaloacetate. (S)-Malate + NAD+ <=> Oxaloacetate + NADH + H+ (R00342, EC 1.1.1.37). Catalysed by malate dehydrogenase: mdh (Spb1_18250).

[Reaction sequence 8]
1) D-Glyceraldehyde 3-phosphate + Pyruvate <=> 1-Deoxy-D-xylulose 5-phosphate. Pyruvate + D-Glyceraldehyde 3-phosphate <=> 1-Deoxy-D-xylulose 5-phosphate + CO2 (R05636, EC 2.2.1.7). Catalysed by 1-deoxy-D-xylulose-5-phosphate synthase: dxs_2 (Spb1_32270).
2) 1-Deoxy-D-xylulose 5-phosphate <=> 2-C-Methyl-D-erythritol 4-phosphate. 2-C-Methyl-D-erythritol 4-phosphate + NADP+ <=> 1-Deoxy-D-xylulose 5-phosphate + NADPH + H+ (R05688, EC 1.1.1.267). Catalysed by 1-deoxy-D-xylulose-5-phosphate reductoisomerase: dxr (Spb1_40400).
3) 2-C-Methyl-D-erythritol 4-phosphate <=> 4-(Cytidine 5'-diphospho)-2-C-methyl-D-erythritol. 2-C-Methyl-D-erythritol 4-phosphate + CTP <=> 4-(Cytidine 5'-diphospho)-2-C-methyl-D-erythritol + Diphosphate (R05633, EC 2.7.7.60). Catalysed by 2-C-methyl-D-erythritol 4-phosphate cytidylyltransferase: ispD (Spb1_16520).
4) 4-(Cytidine 5'-diphospho)-2-C-methyl-D-erythritol <=> 2-Phospho-4-(cytidine 5'-diphospho)-2-C-methyl-D-erythritol. 4-(Cytidine 5'-diphospho)-2-C-methyl-D-erythritol + ATP <=> 2-Phospho-4-(cytidine 5'-diphospho)-2-C-methyl-D-erythritol + ADP (R05634, EC 2.7.1.148). Catalysed by 4-diphosphocytidyl-2-C-methyl-D-erythritol kinase: ispE (Spb1_35380).
5) 2-Phospho-4-(cytidine 5'-diphospho)-2-C-methyl-D-erythritol <=> 2-C-Methyl-D-erythritol 2,4-cyclodiphosphate. 2-Phospho-4-(cytidine 5'-diphospho)-2-C-methyl-D-erythritol <=> 2-C-Methyl-D-erythritol 2,4-cyclodiphosphate + CMP (R05637, EC 4.6.1.12). Catalysed by 2-C-methyl-D-erythritol 2,4-cyclodiphosphate synthase: ispF (Spb1_32340).
6) 2-C-Methyl-D-erythritol 2,4-cyclodiphosphate <=> 1-Hydroxy-2-methyl-2-butenyl 4-diphosphate. 2-C-Methyl-D-erythritol 2,4-cyclodiphosphate + 2 Reduced ferredoxin <=> 1-Hydroxy-2-methyl-2-butenyl 4-diphosphate + H2O + 2 Oxidized ferredoxin (R08689, EC 1.17.7.1). Catalysed by (E)-4-hydroxy-3-methylbut-2-enyl-diphosphate synthase: ispG (Spb1_13940). Alternatively: 1-Hydroxy-2-methyl-2-butenyl 4-diphosphate + H2O + Oxidized flavodoxin <=> 2-C-Methyl-D-erythritol 2,4-cyclodiphosphate + Reduced flavodoxin (R10859, EC 1.17.7.3). Catalysed by (E)-4-hydroxy-3-methylbut-2-enyl-diphosphate synthase: ispG.
7) 1-Hydroxy-2-methyl-2-butenyl 4-diphosphate <=> Isopentenyl diphosphate. 1-Hydroxy-2-methyl-2-butenyl 4-diphosphate + 2 Reduced ferredoxin + 2 H+ <=> Isopentenyl diphosphate + 2 Oxidized ferredoxin + H2O (R05884, EC 1.17.7.4). Catalysed by 4-hydroxy-3-methylbut-2-en-1-yl diphosphate reductase: ispH (Spb1_00430).
8) Isopentenyl diphosphate <=> Dimethylallyl diphosphate (R01123, EC 5.3.3.2). Catalysed by isopentenyl-diphosphate Delta-isomerase: Spb1_38540.

[Reaction sequence 9]
1) L-Glutamyl-tRNA(Glu) <=> (S)-4-Amino-5-oxopentanoate. L-Glutamyl-tRNA(Glu) + NADPH + H+ <=> (S)-4-Amino-5-oxopentanoate + tRNA(Glu) + NADP+ (R04109, EC 1.2.1.70). Catalysed by glutamyl-tRNA reductase: hemA (Spb1_19530).
2) (S)-4-Amino-5-oxopentanoate <=> 5-Aminolevulinate. 5-Aminolevulinate <=> (S)-4-Amino-5-oxopentanoate (R02272, EC 5.4.3.8). Catalysed by glutamate-1-semialdehyde 2,1-aminomutase: hemL (Spb1_35140).
3) 5-Aminolevulinate <=> Porphobilinogen. 2 5-Aminolevulinate <=> Porphobilinogen + 2 H2O (R00036, EC 4.2.1.24). Catalysed by porphobilinogen synthase: hemB (Spb1_23560).
4) Porphobilinogen <=> Hydroxymethylbilane. 4 Porphobilinogen + H2O <=> Hydroxymethylbilane + 4 Ammonia (R00084, EC 2.5.1.61). Catalysed by hydroxymethylbilane synthase: hemC (Spb1_39280).
5) Hydroxymethylbilane <=> Uroporphyrinogen III. Hydroxymethylbilane <=> Uroporphyrinogen III + H2O (R03165, EC 4.2.1.75). Catalysed by uroporphyrinogen-III synthase: Spb1_30660; uroporphyrinogen III methyltransferase / synthase: nasF (Spb1_23650).
6) Uroporphyrinogen III <=> Coproporphyrinogen III. Uroporphyrinogen III <=> Coproporphyrinogen III + 4 CO2 (R03197, EC 4.1.1.37). Catalysed by uroporphyrinogen decarboxylase: hemE (Spb1_30650).

This pathway is Metabolic pathways - Planctopirus ephydatiae.
KEGG pathway peh01100
Class: Pathway map
